SRR9221957.asm1 (Gibbons-Lab/2021_microbiome_course_data): Purine and Pyrimidine Biosynthesis
Organism: an organism or community that the file does not name
29 reactions and 28 genes.
The model file names no subsystems; reactions are grouped by the subsystem or pathway that their identifiers have in BiGG, VMH, KEGG or MetaCyc, so a group may be only a fragment of its pathway.

reaction | equation | compartment | EC | gene rule | PMID
Adenylosuccinate synthase | L-Aspartate + GTP + IMP => N6-(1,2-Dicarboxyethyl)-AMP + GDP + 2 H+ + Phosphate | cytosol | 6.3.4.4 | k79_100_5 | -
Adenylsuccinate lyase | N6-(1,2-Dicarboxyethyl)-AMP <=> AMP + Fumarate | cytosol | 4.3.2.2 | k79_100_10 | -
Adenylosuccinate lyase | (S)-2-[5-Amino-1-(5-phospho-D-ribosyl)imidazole-4-carboxamido]succinate <=> 5-Amino-1-(5-Phospho-D-ribosyl)imidazole-4-carboxamide + Fumarate | cytosol | 4.3.2.2 | k79_100_10 | -
Phosphoribosylaminoimidazolecarboxamide formyltransferase | 10-Formyltetrahydrofolate + 5-Amino-1-(5-Phospho-D-ribosyl)imidazole-4-carboxamide <=> 5-Formamido-1-(5-phospho-D-ribosyl)imidazole-4-carboxamide + 5,6,7,8-Tetrahydrofolate | cytosol | 2.1.2.3 | k79_13_4 | -
IMP cyclohydrolase | H2O + IMP <=> 5-Formamido-1-(5-phospho-D-ribosyl)imidazole-4-carboxamide | cytosol | 2.1.2.3, 3.5.4.10 | k79_13_4 | -
Phosphoribosylglycinamide formyltransferase | 10-Formyltetrahydrofolate + N1-(5-Phospho-D-ribosyl)glycinamide <=> N2-Formyl-N1-(5-phospho-D-ribosyl)glycinamide + H+ + 5,6,7,8-Tetrahydrofolate | cytosol | 2.1.2.2 | k79_13_3 or k79_13_5 or k79_13_6 | -
Phosphoribosylformylglycinamidine synthase | ATP + N2-Formyl-N1-(5-phospho-D-ribosyl)glycinamide + L-Glutamine + H2O => ADP + 2-(Formamido)-N1-(5-phospho-D-ribosyl)acetamidine + L-Glutamate + 2 H+ + Phosphate | cytosol | 6.3.5.3 | k79_13_9 | -
Phosphoribosylaminoimidazole synthase | ATP + 2-(Formamido)-N1-(5-phospho-D-ribosyl)acetamidine => ADP + 5-amino-1-(5-phospho-D-ribosyl)imidazole + H+ + Phosphate | cytosol | 6.3.3.1 | k79_13_3 or k79_13_6 | -
Phosphoribosylaminoimidazole carboxylase | 5-amino-1-(5-phospho-D-ribosyl)imidazole + ATP + Bicarbonate => 5-phosphoribosyl-5-carboxyaminoimidazole + ADP + H+ + Phosphate | cytosol | 6.3.4.18 | k79_13_10 or k79_13_11 | -
Phosphoribosylaminoimidazole carboxylase (mutase rxn) | 5-amino-1-(5-phospho-D-ribosyl)imidazole-4-carboxylate <=> 5-phosphoribosyl-5-carboxyaminoimidazole | cytosol | 5.4.99.18 | k79_13_11 | -
Fumarate dependent DHORD | (S)-Dihydroorotate + Fumarate => Orotate + Succinate | cytosol | 1.3.98.1 | k79_57_41 | -
Orotate phosphoribosyltransferase | Orotidine 5'-phosphate + Diphosphate <=> Orotate + 5-Phospho-alpha-D-ribose 1-diphosphate | cytosol | 2.4.2.10 | k79_57_34 | -
Glutamine phosphoribosyldiphosphate amidotransferase | L-Glutamine + H2O + 5-Phospho-alpha-D-ribose 1-diphosphate => L-Glutamate + Diphosphate + 5-Phospho-beta-D-ribosylamine | cytosol | 2.4.2.14 | k79_13_7 | -
Phosphoribosylglycinamide synthase | ATP + Glycine + 5-Phospho-beta-D-ribosylamine <=> ADP + N1-(5-Phospho-D-ribosyl)glycinamide + H+ + Phosphate | cytosol | 6.3.4.13 | k79_13_3 or k79_13_6 | -
GAR transformylase-T | ATP + Formate + N1-(5-Phospho-D-ribosyl)glycinamide => ADP + N2-Formyl-N1-(5-phospho-D-ribosyl)glycinamide + H+ + Phosphate | cytosol | 2.1.2.- | k79_13_10 or k79_13_5 | -
Aspartate carbamoyltransferase | L-Aspartate + Carbamoyl phosphate => N-Carbamoyl-L-aspartate + H+ + Phosphate | cytosol | 2.1.3.2 | k79_57_43 or k79_57_46 or (k79_57_45 and k79_57_46) | -
Dihydroorotase | (S)-Dihydroorotate + H2O <=> N-Carbamoyl-L-aspartate + H+ | cytosol | 3.5.2.3 | k79_57_45 or k79_57_46 | -
CTP synthase (glutamine) | ATP + L-Glutamine + H2O + UTP => ADP + CTP + L-Glutamate + 2 H+ + Phosphate | cytosol | 6.3.4.2 | k79_100_1 | -
Dihydoorotic acid dehydrogenase (quinone8) | (S)-Dihydroorotate + Ubiquinone-8 => Orotate + Ubiquinol-8 | cytosol | - | k79_57_41 or k79_57_42 or (k79_57_41 and k79_57_42) | -
Dihydroorotic acid (menaquinone-8) | (S)-Dihydroorotate + Menaquinone 8 => Menaquinol 8 + Orotate | cytosol | - | k79_57_41 or (k79_57_41 and k79_57_42) | -
Dihydoorotic acid dehydrogenase  irreversible | (S)-Dihydroorotate + O2 => Hydrogen peroxide + Orotate | cytosol | 1.3.99.11 | k79_57_41 and k79_57_42 | -
IMP dehydrogenase | H2O + IMP + NAD+ => H+ + NADH + Xanthosine 5'-phosphate | cytosol | 1.1.1.205 | k79_13_13 | -
GMP synthase | ATP + Ammonium + Xanthosine 5'-phosphate => AMP + GMP + 2 H+ + Diphosphate | cytosol | 6.3.5.2 | k79_134_10 | -
Guanylate kinase  GMPdATP | DATP + GMP <=> DADP + GDP | cytosol | 2.7.4.8 | k79_79_88 | -
GMP synthase | ATP + L-Glutamine + H2O + Xanthosine 5'-phosphate => AMP + L-Glutamate + GMP + 2 H+ + Diphosphate | cytosol | 6.3.5.2 | k79_134_10 | -
Orotidine-5'-phosphate decarboxylase | H+ + Orotidine 5'-phosphate => CO2 + UMP | cytosol | 4.1.1.23 | k79_57_34 or k79_57_35 | -
Phosphoribosylaminoimidazolesuccinocarboxamide synthase | 5-amino-1-(5-phospho-D-ribosyl)imidazole-4-carboxylate + L-Aspartate + ATP => (S)-2-[5-Amino-1-(5-phospho-D-ribosyl)imidazole-4-carboxamido]succinate + ADP + H+ + Phosphate | cytosol | 6.3.2.6 | k79_13_8 | -
Pseudouridine kinase | ATP + Pseudouridine => ADP + H+ + Pseudouridine 5 phosphate | cytosol | - | k79_14_51 | -
YUMP synthetase | Alpha-D-Ribose 5-phosphate + Uracil <=> H2O + Pseudouridine 5 phosphate | cytosol | - | k79_26_20 or (k79_26_20 and k79_63_57) or (k79_150_16 and k79_66_83 and k79_79_65) | -

Genes: k79_100_10, k79_100_5, k79_13_4, k79_13_10, k79_13_11, k79_57_43, k79_57_46, k79_57_45, k79_100_1, k79_57_41, k79_57_42, k79_13_3, k79_13_5, k79_13_6, k79_79_88, k79_13_7, k79_134_10, k79_13_13, k79_57_34, k79_57_35, k79_13_8, k79_13_9, k79_14_51, k79_26_20, k79_63_57, k79_150_16, k79_66_83, k79_79_65